One subsystem of Lactobacillus fructivorans KCTC 3543 DSM 20203 (ModelSEED/AGORA2_models), a genome-scale metabolic model of Fructilactobacillus fructivorans: 5 reactions and 5 genes.
The model file names no subsystems; reactions are grouped by the subsystem or pathway that their identifiers have in BiGG, VMH, KEGG or MetaCyc, so a group may be only a fragment of its pathway.

reaction | equation | compartment | EC | gene rule | PMID
aspartate-semialdehyde dehydrogenase | L-Aspartate 4-semialdehyde + NADP+ + phosphate <=> 4-Phospho-L-aspartate + H+ + NADPH | cytoplasm | 1.2.1.11 | FC73_RS05965 | -
aspartate kinase | L-aspartate + ATP <=> 4-Phospho-L-aspartate + ADP | cytoplasm | 2.7.2.4 | FC73_RS05995 | -
diaminopimelate epimerase | LL-2,6-Diaminoheptanedioate <=> meso-2,6-Diaminoheptanedioate | cytoplasm | 5.1.1.7 | FC73_RS06000 | -
diaminopimelate decarboxylase | meso-2,6-Diaminoheptanedioate + H+ => CO2 + L-lysine | cytoplasm | 4.1.1.20 | FC73_RS05990 | -
homoserine kinase | ATP + L-homoserine => ADP + H+ + O-phosphonato-L-homoserine(2-) | cytoplasm | 2.7.1.39 | FC73_RS03500 | -

Genes: FC73_RS05965, FC73_RS05995, FC73_RS05990, FC73_RS06000, FC73_RS03500

Subsystem: Threonine and Lysine Metabolism